1357 (emmaatlls/git_repository_emma): Amino Acid Metabolism
Organism: an organism or community that the file does not name
4 reactions and 4 genes.
The model file names no subsystems; reactions are grouped by the subsystem or pathway that their identifiers have in BiGG, VMH, KEGG or MetaCyc, so a group may be only a fragment of its pathway.

- (S)-2-Acetolactate + Thiamine diphosphate ⇌ Hydroxy ethyl Thiamin diphosphate + Pyruvate in the cytosol. Acetolactate synthase (EC 2.2.1.6), encoded by DGOLGJ_00363.
- L-Alanine + H2O + NAD+ → H+ + NADH + Ammonium + Pyruvate in the cytosol. L-alanine dehydrogenase (EC 1.4.1.1), encoded by DGOLGJ_00956. Rhea 18405, 18406; KEGG R00396; MetaNetX MNXR95687.
- L-Glutamate 5-semialdehyde + H2O + NAD+ → L-Glutamate + 2 H+ + NADH in the cytosol. PUTA3 (EC 1.2.1.88, 1.5.1.12), encoded by DGOLGJ_05248. Rhea 30235, 30236; KEGG R00245; MetaNetX MNXR103352.
- L-Homoserine + O-Phospho-L-serine → O-Phospho-L-homoserine + L-Serine in the cytosol. Phosphoserine:homoserine phosphotransferase, encoded by DGOLGJ_03791. MetaNetX MNXR104599.

Genes: DGOLGJ_00363, DGOLGJ_00956, DGOLGJ_05248, DGOLGJ_03791